One subsystem of Model Exported from COBRA Toolbox (emilpaulitz/PCM), a genome-scale metabolic model of Arabidopsis thaliana: 12 reactions and 16 genes.

reaction | equation | compartment | EC | gene rule | PMID
(S)-Malate:NADP+ oxidoreductase(oxaloacetate-decarboxylating) | NADP+ + Malate → NADPH + CO2, carbon dioxide + Pyruvate | chloroplast | 1.1.1.40 | NADP-ME4 | -
ATP:pyruvate,water phosphotransferase | H2O, water + Adenosine 5-triphosphate + Pyruvate → Orthophosphate + Adenosine 5-monophosphate + Phosphoenolpyruvate + 2 H+, proton | chloroplast | 2.7.9.2 | GRMZM2G412611_T01.CDS | -
2-phospho-D-glycerate hydro-lyase (phosphoenolpyruvate-forming) | 2-Phosphoglycerate ⇌ H2O, water + Phosphoenolpyruvate | chloroplast | 4.2.1.11 | ENO1 | -
D-Fructose-1,6-bisphosphate 1-phosphohydrolase | H2O, water + Fructose 1,6-bisphosphate → Orthophosphate + 2 H+, proton + D-Fructose 6-phosphate | chloroplast | 3.1.3.11 | HCEF1 | -
(S)-malate:NAD+ oxidoreductase | NAD+ + Malate ⇌ NADH + Oxaloacetate + H+, proton | chloroplast | 1.1.1.37 | MDH | -
D-glyceraldehyde-3-phosphate:NAD+ oxidoreductase (phosphorylating) | NAD+ + Orthophosphate + Glyceraldehyde 3-phosphate ⇌ NADH + H+, proton + 3-Phospho-D-glyceroyl phosphate | chloroplast | 1.2.1.12, 1.2.1.59 | GAPCP-2 or GAPCP-1 | -
D-fructose-1,6-bisphosphate D-glyceraldehyde-3-phosphate-lyase (glycerone-phosphate-forming) | Fructose 1,6-bisphosphate ⇌ 4 H+, proton + Dihydroxyacetone phosphate + Glyceraldehyde 3-phosphate | chloroplast | 4.1.2.13 | PDE345 or FBA1 or FBA2 | -
D-glyceraldehyde-3-phosphate aldose-ketose-isomerase | Glyceraldehyde 3-phosphate ⇌ Dihydroxyacetone phosphate | chloroplast | 5.3.1.1 | TIM | -
ATP:3-phospho-D-glycerate 1-phosphotransferase | Adenosine 5-triphosphate + 3-Phosphoglycerate ⇌ Adenosine 5-diphosphate + 3-Phospho-D-glyceroyl phosphate | chloroplast | 2.7.2.3 | AT1G56190 or PGK1 | -
alpha-D-Glucose 6-phosphate ketol-isomerase | alpha-D-Glucose 6-phosphate ⇌ D-Fructose 6-phosphate | chloroplast | 5.3.1.9 | PGI1 | -
D-phosphoglycerate 2,3-phosphomutase | 2-Phosphoglycerate ⇌ 3-Phosphoglycerate | chloroplast | 5.4.2.11, 5.4.2.12 | AT1G22170 or PGM | -
(S)-malate:NAD+ oxidoreductase (decarboxylating) | NAD+ + Malate → NADH + CO2, carbon dioxide + Pyruvate | chloroplast | 1.1.1.38, 1.1.1.39 | - | -

Genes: NADP-ME4, MDH, ENO1, HCEF1, TIM, GAPCP-2, GAPCP-1, PDE345, FBA1, FBA2, AT1G56190, PGK1, AT1G22170, PGM, PGI1, GRMZM2G412611_T01.CDS

Subsystem: MetaCyc:gluconeogenesis I